1,2-dichloroethane degradation in Nostoc punctiforme
Subsystem of Nostoc-punctiforme (paromita98/RECONSTRUCTION-OF-GENOME-SCALE-METABOLIC-MODEL), a genome-scale metabolic model of Nostoc punctiforme. It holds 5 reactions and 2 genes.

reaction | equation | compartment | EC | gene rule | PMID
rxn00507_c0: Acetaldehyde:NADP+ oxidoreductase | H2O + NADP + Acetaldehyde -> 2 H+ + NADPH + Acetate | cytosol | 1.2.1.5 | NC_010628_1_1438406_1439881 | -
rxn03455_c0: 6-Oxohexanoate:NADP oxidoreductase | H2O + NADP + 6-Oxohexanoate <-> 2 H+ + NADPH + Adipate | cytosol | 1.2.1.63 | NC_010628_1_1438451_1439875 | -
rxn03599_c0: Chloroacetic acid halidohydrolase | H2O + Chloroacetic acid <-> H+ + Glycolate + Cl- | cytosol | 3.8.1.3 | - | -
rxn02050_c0: rxn02050 | H+ + Glycolate + F- <-> H2O + HFA | cytosol | 3.8.1.3 | - | -
rxn06154_c0: Haloacetate halidohydrolase | H2O + Haloacetate <-> H+ + Glycolate + Halide | cytosol | 3.8.1.3 | - | -

Genes: NC_010628_1_1438406_1439881, NC_010628_1_1438451_1439875